AGORA2 Escherichia coli DEC9D: Plant polysaccharide degradation
Organism: Escherichia coli DEC9D
6 reactions and 6 genes.

reaction | equation | compartment | EC | gene rule | PMID
ABGAFT: UDP-apiose:apigenin 7-O-beta-D-glucoside 2-O-beta-D-apiofuranosyltransferase | Apigenin 7-O-beta-D-glucoside + UDP-apiose <-> Apigenin 7-O-[beta-D-apiosyl-(1->2)-beta-D-glucoside] + H+ + UDP | cytosol | - | BD26_RS22315 | -
ARABPT: ATP:L-arabinose 1-phosphotransferase | L-arabinose + ATP <-> ADP + beta-L-Arabinose 1-phosphate | cytosol | - | WP_000144043.1 or BD26_RS03465 | -
GALS3: a-galactosidase (melibiose) | H2O + Melibiose -> D-Galactose + D-glucose | cytosol | 3.2.1.22 | BD26_RS01970 | -
STYSGH: a-galactosidase (stachyose) | H2O + Stachyose <-> D-Galactose + Raffinose | cytosol | 3.2.1.22 | BD26_RS01970 | -
RAFGH: Raffinose galactohydrolase | H2O + Raffinose -> D-Galactose + Sucrose | cytosol | 3.2.1.22 | BD26_RS01970 | -
SUCR: sucrose hydrolyzing enzyme | H2O + Sucrose -> D-Fructose + D-glucose | cytosol | 3.2.1.26 | BD26_RS20725 or WP_000648966.1 | -